Reactions with no subsystem in Homo sapiens (part 1 of 5)
Subsystem of ecModel (SysBioChalmers/EnzymeConstrained_humanModels), a genome-scale metabolic model of Homo sapiens. It holds 2008 reactions and 2008 genes.

- → prot_A2A3K4 in the extracellular. prot_A2A3K4_exchange, encoded by PTPDC1.
- → prot_A2RU49 in the extracellular. prot_A2RU49_exchange, encoded by HYKK.
- → prot_A5YM72 in the extracellular. prot_A5YM72_exchange, encoded by CARNS1.
- → prot_A6NK58 in the extracellular. prot_A6NK58_exchange, encoded by LIPT2.
- → prot_B0YJ81 in the extracellular. prot_B0YJ81_exchange, encoded by HACD1.
- → prot_B5MD39 in the extracellular. prot_B5MD39_exchange, encoded by GGTLC3.
- → prot_O00116 in the extracellular. prot_O00116_exchange, encoded by AGPS.
- → prot_O00141 in the extracellular. prot_O00141_exchange, encoded by SGK1.
- → prot_O00142 in the extracellular. prot_O00142_exchange, encoded by TK2.
- → prot_O00154 in the extracellular. prot_O00154_exchange, encoded by ACOT7.
- → prot_O00167 in the extracellular. prot_O00167_exchange, encoded by EYA2.
- → prot_O00217 in the extracellular. prot_O00217_exchange, encoded by NDUFS8.
- → prot_O00311 in the extracellular. prot_O00311_exchange, encoded by CDC7.
- → prot_O00329 in the extracellular. prot_O00329_exchange, encoded by PIK3CD.
- → prot_O00400 in the extracellular. prot_O00400_exchange, encoded by SLC33A1.
- → prot_O00411 in the extracellular. prot_O00411_exchange, encoded by POLRMT.
- → prot_O00429 in the extracellular. prot_O00429_exchange, encoded by DNM1L.
- → prot_O00443 in the extracellular. prot_O00443_exchange, encoded by PIK3C2A.
- → prot_O00444 in the extracellular. prot_O00444_exchange, encoded by PLK4.
- → prot_O00459 in the extracellular. prot_O00459_exchange, encoded by PIK3R2.
- → prot_O00462 in the extracellular. prot_O00462_exchange, encoded by MANBA.
- → prot_O00469 in the extracellular. prot_O00469_exchange, encoded by PLOD2.
- → prot_O00483 in the extracellular. prot_O00483_exchange, encoded by COXFA4.
- → prot_O00506 in the extracellular. prot_O00506_exchange, encoded by STK25.
- → prot_O00519 in the extracellular. prot_O00519_exchange, encoded by FAAH.
- → prot_O00743 in the extracellular. prot_O00743_exchange, encoded by PPP6C.
- → prot_O00746 in the extracellular. prot_O00746_exchange, encoded by NME4.
- → prot_O00748 in the extracellular. prot_O00748_exchange, encoded by CES2.
- → prot_O00750 in the extracellular. prot_O00750_exchange, encoded by PIK3C2B.
- → prot_O00754 in the extracellular. prot_O00754_exchange, encoded by MAN2B1.
- → prot_O00763 in the extracellular. prot_O00763_exchange, encoded by ACACB.
- → prot_O00764 in the extracellular. prot_O00764_exchange, encoded by PDXK.
- → prot_O00767 in the extracellular. prot_O00767_exchange, encoded by SCD.
- → prot_O14494 in the extracellular. prot_O14494_exchange, encoded by PLPP1.
- → prot_O14495 in the extracellular. prot_O14495_exchange, encoded by PLPP3.
- → prot_O14521 in the extracellular. prot_O14521_exchange, encoded by SDHD.
- → prot_O14548 in the extracellular. prot_O14548_exchange, encoded by COX7A2L.
- → prot_O14561 in the extracellular. prot_O14561_exchange, encoded by NDUFAB1.
- → prot_O14578 in the extracellular. prot_O14578_exchange, encoded by CIT.
- → prot_O14595 in the extracellular. prot_O14595_exchange, encoded by CTDSP2.
- → prot_O14684 in the extracellular. prot_O14684_exchange, encoded by PTGES.
- → prot_O14686 in the extracellular. prot_O14686_exchange, encoded by KMT2D.
- → prot_O14717 in the extracellular. prot_O14717_exchange, encoded by TRDMT1.
- → prot_O14730 in the extracellular. prot_O14730_exchange, encoded by RIOK3.
- → prot_O14732 in the extracellular. prot_O14732_exchange, encoded by IMPA2.
- → prot_O14733 in the extracellular. prot_O14733_exchange, encoded by MAP2K7.
- → prot_O14734 in the extracellular. prot_O14734_exchange, encoded by ACOT8.
- → prot_O14735 in the extracellular. prot_O14735_exchange, encoded by CDIPT.
- → prot_O14756 in the extracellular. prot_O14756_exchange, encoded by HSD17B6.
- → prot_O14757 in the extracellular. prot_O14757_exchange, encoded by CHEK1.
- → prot_O14772 in the extracellular. prot_O14772_exchange, encoded by FPGT.
- → prot_O14773 in the extracellular. prot_O14773_exchange, encoded by TPP1.
- → prot_O14792 in the extracellular. prot_O14792_exchange, encoded by HS3ST1.
- → prot_O14802 in the extracellular. prot_O14802_exchange, encoded by POLR3A.
- → prot_O14832 in the extracellular. prot_O14832_exchange, encoded by PHYH.
- → prot_O14841 in the extracellular. prot_O14841_exchange, encoded by OPLAH.
- → prot_O14880 in the extracellular. prot_O14880_exchange, encoded by MGST3.
- → prot_O14920 in the extracellular. prot_O14920_exchange, encoded by IKBKB.
- → prot_O14936 in the extracellular. prot_O14936_exchange, encoded by CASK.
- → prot_O14939 in the extracellular. prot_O14939_exchange, encoded by PLD2.
- → prot_O14949 in the extracellular. prot_O14949_exchange, encoded by UQCRQ.
- → prot_O14957 in the extracellular. prot_O14957_exchange, encoded by UQCR11.
- → prot_O14965 in the extracellular. prot_O14965_exchange, encoded by AURKA.
- → prot_O14975 in the extracellular. prot_O14975_exchange, encoded by SLC27A2.
- → prot_O14976 in the extracellular. prot_O14976_exchange, encoded by GAK.
- → prot_O14983 in the extracellular. prot_O14983_exchange, encoded by ATP2A1.
- → prot_O15047 in the extracellular. prot_O15047_exchange, encoded by SETD1A.
- → prot_O15056 in the extracellular. prot_O15056_exchange, encoded by SYNJ2.
- → prot_O15067 in the extracellular. prot_O15067_exchange, encoded by PFAS.
- → prot_O15075 in the extracellular. prot_O15075_exchange, encoded by DCLK1.
- → prot_O15111 in the extracellular. prot_O15111_exchange, encoded by CHUK.
- → prot_O15120 in the extracellular. prot_O15120_exchange, encoded by AGPAT2.
- → prot_O15121 in the extracellular. prot_O15121_exchange, encoded by DEGS1.
- → prot_O15160 in the extracellular. prot_O15160_exchange, encoded by POLR1C.
- → prot_O15194 in the extracellular. prot_O15194_exchange, encoded by CTDSPL.
- → prot_O15217 in the extracellular. prot_O15217_exchange, encoded by GSTA4.
- → prot_O15228 in the extracellular. prot_O15228_exchange, encoded by GNPAT.
- → prot_O15239 in the extracellular. prot_O15239_exchange, encoded by NDUFA1.
- → prot_O15254 in the extracellular. prot_O15254_exchange, encoded by ACOX3.
- → prot_O15264 in the extracellular. prot_O15264_exchange, encoded by MAPK13.
- → prot_O15269 in the extracellular. prot_O15269_exchange, encoded by SPTLC1.
- → prot_O15270 in the extracellular. prot_O15270_exchange, encoded by SPTLC2.
- → prot_O15294 in the extracellular. prot_O15294_exchange, encoded by OGT.
- → prot_O15297 in the extracellular. prot_O15297_exchange, encoded by PPM1D.
- → prot_O15305 in the extracellular. prot_O15305_exchange, encoded by ENSG00000140650.
- → prot_O15318 in the extracellular. prot_O15318_exchange, encoded by POLR3G.
- → prot_O15327 in the extracellular. prot_O15327_exchange, encoded by INPP4B.
- → prot_O15342 in the extracellular. prot_O15342_exchange, encoded by ATP6V0E1.
- → prot_O15355 in the extracellular. prot_O15355_exchange, encoded by PPM1G.
- → prot_O15357 in the extracellular. prot_O15357_exchange, encoded by INPPL1.
- → prot_O15382 in the extracellular. prot_O15382_exchange, encoded by BCAT2.
- → prot_O15460 in the extracellular. prot_O15460_exchange, encoded by P4HA2.
- → prot_O15466 in the extracellular. prot_O15466_exchange, encoded by ST8SIA5.
- → prot_O15488 in the extracellular. prot_O15488_exchange, encoded by GYG2.
- → prot_O15498 in the extracellular. prot_O15498_exchange, encoded by YKT6.
- → prot_O15504 in the extracellular. prot_O15504_exchange, encoded by NUP42.
- → prot_O15514 in the extracellular. prot_O15514_exchange, encoded by POLR2D.
- → prot_O15530 in the extracellular. prot_O15530_exchange, encoded by PDPK1.
- → prot_O43172 in the extracellular. prot_O43172_exchange, encoded by PRPF4.
- → prot_O43174 in the extracellular. prot_O43174_exchange, encoded by CYP26A1.
- → prot_O43175 in the extracellular. prot_O43175_exchange, encoded by PHGDH.
- → prot_O43181 in the extracellular. prot_O43181_exchange, encoded by NDUFS4.
- → prot_O43187 in the extracellular. prot_O43187_exchange, encoded by IRAK2.
- → prot_O43252 in the extracellular. prot_O43252_exchange, encoded by PAPSS1.
- → prot_O43283 in the extracellular. prot_O43283_exchange, encoded by MAP3K13.
- → prot_O43286 in the extracellular. prot_O43286_exchange, encoded by B4GALT5.
- → prot_O43292 in the extracellular. prot_O43292_exchange, encoded by GPAA1.
- → prot_O43293 in the extracellular. prot_O43293_exchange, encoded by DAPK3.
- → prot_O43306 in the extracellular. prot_O43306_exchange, encoded by ADCY6.
- → prot_O43314 in the extracellular. prot_O43314_exchange, encoded by PPIP5K2.
- → prot_O43318 in the extracellular. prot_O43318_exchange, encoded by MAP3K7.
- → prot_O43353 in the extracellular. prot_O43353_exchange, encoded by RIPK2.
- → prot_O43426 in the extracellular. prot_O43426_exchange, encoded by SYNJ1.
- → prot_O43463 in the extracellular. prot_O43463_exchange, encoded by SUV39H1.
- → prot_O43488 in the extracellular. prot_O43488_exchange, encoded by AKR7A2.
- → prot_O43505 in the extracellular. prot_O43505_exchange, encoded by B4GAT1.
- → prot_O43520 in the extracellular. prot_O43520_exchange, encoded by ATP8B1.
- → prot_O43529 in the extracellular. prot_O43529_exchange, encoded by CHST10.
- → prot_O43570 in the extracellular. prot_O43570_exchange, encoded by CA12.
- → prot_O43674 in the extracellular. prot_O43674_exchange, encoded by NDUFB5.
- → prot_O43676 in the extracellular. prot_O43676_exchange, encoded by NDUFB3.
- → prot_O43677 in the extracellular. prot_O43677_exchange, encoded by NDUFC1.
- → prot_O43678 in the extracellular. prot_O43678_exchange, encoded by NDUFA2.
- → prot_O43683 in the extracellular. prot_O43683_exchange, encoded by BUB1.
- → prot_O43688 in the extracellular. prot_O43688_exchange, encoded by PLPP2.
- → prot_O43708 in the extracellular. prot_O43708_exchange, encoded by GSTZ1.
- → prot_O43741 in the extracellular. prot_O43741_exchange, encoded by PRKAB2.
- → prot_O43747 in the extracellular. prot_O43747_exchange, encoded by AP1G1.
- → prot_O43766 in the extracellular. prot_O43766_exchange, encoded by LIAS.
- → prot_O43776 in the extracellular. prot_O43776_exchange, encoded by NARS1.
- → prot_O43781 in the extracellular. prot_O43781_exchange, encoded by DYRK3.
- → prot_O43820 in the extracellular. prot_O43820_exchange, encoded by HYAL3.
- → prot_O43822 in the extracellular. prot_O43822_exchange, encoded by CFAP410.
- → prot_O43837 in the extracellular. prot_O43837_exchange, encoded by IDH3B.
- → prot_O43865 in the extracellular. prot_O43865_exchange, encoded by AHCYL1.
- → prot_O43909 in the extracellular. prot_O43909_exchange, encoded by EXTL3.
- → prot_O43920 in the extracellular. prot_O43920_exchange, encoded by NDUFS5.
- → prot_O43924 in the extracellular. prot_O43924_exchange, encoded by PDE6D.
- → prot_O60218 in the extracellular. prot_O60218_exchange, encoded by AKR1B10.
- → prot_O60243 in the extracellular. prot_O60243_exchange, encoded by HS6ST1.
- → prot_O60266 in the extracellular. prot_O60266_exchange, encoded by ADCY3.
- → prot_O60285 in the extracellular. prot_O60285_exchange, encoded by NUAK1.
- → prot_O60307 in the extracellular. prot_O60307_exchange, encoded by MAST3.
- → prot_O60331 in the extracellular. prot_O60331_exchange, encoded by PIP5K1C.
- → prot_O60346 in the extracellular. prot_O60346_exchange, encoded by PHLPP1.
- → prot_O60427 in the extracellular. prot_O60427_exchange, encoded by FADS1.
- → prot_O60476 in the extracellular. prot_O60476_exchange, encoded by MAN1A2.
- → prot_O60488 in the extracellular. prot_O60488_exchange, encoded by ACSL4.
- → prot_O60503 in the extracellular. prot_O60503_exchange, encoded by ADCY9.
- → prot_O60512 in the extracellular. prot_O60512_exchange, encoded by B4GALT3.
- → prot_O60513 in the extracellular. prot_O60513_exchange, encoded by B4GALT4.
- → prot_O60543 in the extracellular. prot_O60543_exchange, encoded by CIDEA.
- → prot_O60547 in the extracellular. prot_O60547_exchange, encoded by GMDS.
- → prot_O60566 in the extracellular. prot_O60566_exchange, encoded by BUB1B.
- → prot_O60568 in the extracellular. prot_O60568_exchange, encoded by PLOD3.
- → prot_O60658 in the extracellular. prot_O60658_exchange, encoded by PDE8A.
- → prot_O60671 in the extracellular. prot_O60671_exchange, encoded by RAD1.
- → prot_O60673 in the extracellular. prot_O60673_exchange, encoded by REV3L.
- → prot_O60674 in the extracellular. prot_O60674_exchange, encoded by JAK2.
- → prot_O60701 in the extracellular. prot_O60701_exchange, encoded by UGDH.
- → prot_O60725 in the extracellular. prot_O60725_exchange, encoded by ICMT.
- → prot_O60729 in the extracellular. prot_O60729_exchange, encoded by CDC14B.
- → prot_O60733 in the extracellular. prot_O60733_exchange, encoded by PLA2G6.
- → prot_O60762 in the extracellular. prot_O60762_exchange, encoded by DPM1.
- → prot_O60825 in the extracellular. prot_O60825_exchange, encoded by PFKFB2.
- → prot_O60906 in the extracellular. prot_O60906_exchange, encoded by SMPD2.
- → prot_O60909 in the extracellular. prot_O60909_exchange, encoded by B4GALT2.
- → prot_O60911 in the extracellular. prot_O60911_exchange, encoded by CTSV.
- → prot_O75061 in the extracellular. prot_O75061_exchange, encoded by DNAJC6.
- → prot_O75063 in the extracellular. prot_O75063_exchange, encoded by FAM20B.
- → prot_O75106 in the extracellular. prot_O75106_exchange, encoded by AOC2.
- → prot_O75116 in the extracellular. prot_O75116_exchange, encoded by ROCK2.
- → prot_O75147 in the extracellular. prot_O75147_exchange, encoded by OBSL1.
- → prot_O75191 in the extracellular. prot_O75191_exchange, encoded by XYLB.
- → prot_O75192 in the extracellular. prot_O75192_exchange, encoded by PEX11A.
- → prot_O75223 in the extracellular. prot_O75223_exchange, encoded by GGCT.
- → prot_O75251 in the extracellular. prot_O75251_exchange, encoded by NDUFS7.
- → prot_O75306 in the extracellular. prot_O75306_exchange, encoded by NDUFS2.
- → prot_O75319 in the extracellular. prot_O75319_exchange, encoded by DUSP11.
- → prot_O75348 in the extracellular. prot_O75348_exchange, encoded by ATP6V1G1.
- → prot_O75354 in the extracellular. prot_O75354_exchange, encoded by ENTPD6.
- → prot_O75356 in the extracellular. prot_O75356_exchange, encoded by ENTPD5.
- → prot_O75365 in the extracellular. prot_O75365_exchange, encoded by PTP4A3.
- → prot_O75380 in the extracellular. prot_O75380_exchange, encoded by NDUFS6.
- → prot_O75385 in the extracellular. prot_O75385_exchange, encoded by ULK1.
- → prot_O75390 in the extracellular. prot_O75390_exchange, encoded by CS.
- → prot_O75414 in the extracellular. prot_O75414_exchange, encoded by NME6.
- → prot_O75417 in the extracellular. prot_O75417_exchange, encoded by POLQ.
- → prot_O75438 in the extracellular. prot_O75438_exchange, encoded by NDUFB1.
- → prot_O75460 in the extracellular. prot_O75460_exchange, encoded by ERN1.
- → prot_O75489 in the extracellular. prot_O75489_exchange, encoded by NDUFS3.
- → prot_O75509 in the extracellular. prot_O75509_exchange, encoded by TNFRSF21.
- → prot_O75521 in the extracellular. prot_O75521_exchange, encoded by ECI2.
- → prot_O75575 in the extracellular. prot_O75575_exchange, encoded by CRCP.
- → prot_O75582 in the extracellular. prot_O75582_exchange, encoded by RPS6KA5.
- → prot_O75600 in the extracellular. prot_O75600_exchange, encoded by GCAT.
- → prot_O75608 in the extracellular. prot_O75608_exchange, encoded by LYPLA1.
- → prot_O75676 in the extracellular. prot_O75676_exchange, encoded by RPS6KA4.
- → prot_O75688 in the extracellular. prot_O75688_exchange, encoded by PPM1B.
- → prot_O75694 in the extracellular. prot_O75694_exchange, encoded by NUP155.
- → prot_O75716 in the extracellular. prot_O75716_exchange, encoded by STK16.
- → prot_O75752 in the extracellular. prot_O75752_exchange, encoded by B3GALNT1.
- → prot_O75828 in the extracellular. prot_O75828_exchange, encoded by CBR3.
- → prot_O75844 in the extracellular. prot_O75844_exchange, encoded by ZMPSTE24.
- → prot_O75845 in the extracellular. prot_O75845_exchange, encoded by SC5D.
- → prot_O75874 in the extracellular. prot_O75874_exchange, encoded by IDH1.
- → prot_O75907 in the extracellular. prot_O75907_exchange, encoded by DGAT1.
- → prot_O75911 in the extracellular. prot_O75911_exchange, encoded by DHRS3.
- → prot_O75936 in the extracellular. prot_O75936_exchange, encoded by BBOX1.
- → prot_O75947 in the extracellular. prot_O75947_exchange, encoded by ATP5PD.
- → prot_O75962 in the extracellular. prot_O75962_exchange, encoded by TRIO.
- → prot_O75964 in the extracellular. prot_O75964_exchange, encoded by ATP5MG.
- → prot_O76062 in the extracellular. prot_O76062_exchange, encoded by TM7SF2.
- → prot_O76074 in the extracellular. prot_O76074_exchange, encoded by PDE5A.
- → prot_O94759 in the extracellular. prot_O94759_exchange, encoded by TRPM2.
- → prot_O94766 in the extracellular. prot_O94766_exchange, encoded by B3GAT3.
- → prot_O94768 in the extracellular. prot_O94768_exchange, encoded by STK17B.
- → prot_O94777 in the extracellular. prot_O94777_exchange, encoded by DPM2.
- → prot_O94804 in the extracellular. prot_O94804_exchange, encoded by STK10.
- → prot_O94806 in the extracellular. prot_O94806_exchange, encoded by PRKD3.
- → prot_O94808 in the extracellular. prot_O94808_exchange, encoded by GFPT2.
- → prot_O94921 in the extracellular. prot_O94921_exchange, encoded by CDK14.
- → prot_O94923 in the extracellular. prot_O94923_exchange, encoded by GLCE.
- → prot_O94925 in the extracellular. prot_O94925_exchange, encoded by GLS.
- → prot_O95059 in the extracellular. prot_O95059_exchange, encoded by RPP14.
- → prot_O95139 in the extracellular. prot_O95139_exchange, encoded by NDUFB6.
- → prot_O95167 in the extracellular. prot_O95167_exchange, encoded by NDUFA3.
- → prot_O95168 in the extracellular. prot_O95168_exchange, encoded by NDUFB4.
- → prot_O95169 in the extracellular. prot_O95169_exchange, encoded by NDUFB8.
- → prot_O95178 in the extracellular. prot_O95178_exchange, encoded by NDUFB2.
- → prot_O95278 in the extracellular. prot_O95278_exchange, encoded by EPM2A.
- → prot_O95292 in the extracellular. prot_O95292_exchange, encoded by VAPB.
- → prot_O95298 in the extracellular. prot_O95298_exchange, encoded by NDUFC2.
- → prot_O95299 in the extracellular. prot_O95299_exchange, encoded by NDUFA10.
- → prot_O95336 in the extracellular. prot_O95336_exchange, encoded by PGLS.
- → prot_O95340 in the extracellular. prot_O95340_exchange, encoded by PAPSS2.
- → prot_O95372 in the extracellular. prot_O95372_exchange, encoded by LYPLA2.
- → prot_O95382 in the extracellular. prot_O95382_exchange, encoded by MAP3K6.
- → prot_O95394 in the extracellular. prot_O95394_exchange, encoded by PGM3.
- → prot_O95395 in the extracellular. prot_O95395_exchange, encoded by GCNT3.
- → prot_O95427 in the extracellular. prot_O95427_exchange, encoded by PIGN.
- → prot_O95455 in the extracellular. prot_O95455_exchange, encoded by TGDS.
- → prot_O95470 in the extracellular. prot_O95470_exchange, encoded by SGPL1.
- → prot_O95477 in the extracellular. prot_O95477_exchange, encoded by ABCA1.
- → prot_O95479 in the extracellular. prot_O95479_exchange, encoded by H6PD.
- → prot_O95544 in the extracellular. prot_O95544_exchange, encoded by NADK.
- → prot_O95573 in the extracellular. prot_O95573_exchange, encoded by ACSL3.
- → prot_O95602 in the extracellular. prot_O95602_exchange, encoded by POLR1A.
- → prot_O95674 in the extracellular. prot_O95674_exchange, encoded by CDS2.
- → prot_O95677 in the extracellular. prot_O95677_exchange, encoded by EYA4.
- → prot_O95747 in the extracellular. prot_O95747_exchange, encoded by OXSR1.
- → prot_O95749 in the extracellular. prot_O95749_exchange, encoded by GGPS1.
- → prot_O95819 in the extracellular. prot_O95819_exchange, encoded by MAP4K4.
- → prot_O95822 in the extracellular. prot_O95822_exchange, encoded by MLYCD.
- → prot_O95835 in the extracellular. prot_O95835_exchange, encoded by LATS1.
- → prot_O95848 in the extracellular. prot_O95848_exchange, encoded by NUDT14.
- → prot_O95861 in the extracellular. prot_O95861_exchange, encoded by BPNT1.
- → prot_O95864 in the extracellular. prot_O95864_exchange, encoded by FADS2.
- → prot_O95989 in the extracellular. prot_O95989_exchange, encoded by NUDT3.
- → prot_O95998 in the extracellular. prot_O95998_exchange, encoded by IL18BP.
- → prot_O96000 in the extracellular. prot_O96000_exchange, encoded by NDUFB10.
- → prot_O96007 in the extracellular. prot_O96007_exchange, encoded by MOCS2.
- → prot_O96013 in the extracellular. prot_O96013_exchange, encoded by PAK4.
- → prot_O96017 in the extracellular. prot_O96017_exchange, encoded by CHEK2.
- → prot_O96024 in the extracellular. prot_O96024_exchange, encoded by B3GALT4.
- → prot_O96028 in the extracellular. prot_O96028_exchange, encoded by NSD2.
- → prot_P00156 in the extracellular. prot_P00156_exchange, encoded by MT-CYB.
- → prot_P00338 in the extracellular. prot_P00338_exchange, encoded by LDHA.
- → prot_P00367 in the extracellular. prot_P00367_exchange, encoded by GLUD1.
- → prot_P00374 in the extracellular. prot_P00374_exchange, encoded by DHFR.
- → prot_P00387 in the extracellular. prot_P00387_exchange, encoded by CYB5R3.
- → prot_P00390 in the extracellular. prot_P00390_exchange, encoded by GSR.
- → prot_P00395 in the extracellular. prot_P00395_exchange, encoded by MT-CO1.
- → prot_P00403 in the extracellular. prot_P00403_exchange, encoded by MT-CO2.
- → prot_P00414 in the extracellular. prot_P00414_exchange, encoded by MT-CO3.
- → prot_P00441 in the extracellular. prot_P00441_exchange, encoded by SOD1.
- → prot_P00450 in the extracellular. prot_P00450_exchange, encoded by CP.
- → prot_P00491 in the extracellular. prot_P00491_exchange, encoded by PNP.
- → prot_P00492 in the extracellular. prot_P00492_exchange, encoded by HPRT1.
- → prot_P00505 in the extracellular. prot_P00505_exchange, encoded by GOT2.
- → prot_P00519 in the extracellular. prot_P00519_exchange, encoded by ABL1.
- → prot_P00533 in the extracellular. prot_P00533_exchange, encoded by EGFR.
- → prot_P00558 in the extracellular. prot_P00558_exchange, encoded by PGK1.
- → prot_P00568 in the extracellular. prot_P00568_exchange, encoded by AK1.
- → prot_P00813 in the extracellular. prot_P00813_exchange, encoded by ADA.
- → prot_P00846 in the extracellular. prot_P00846_exchange, encoded by MT-ATP6.
- → prot_P00966 in the extracellular. prot_P00966_exchange, encoded by ASS1.
- → prot_P02753 in the extracellular. prot_P02753_exchange, encoded by RBP4.
- → prot_P02794 in the extracellular. prot_P02794_exchange, encoded by FTH1.
- → prot_P03886 in the extracellular. prot_P03886_exchange, encoded by MT-ND1.
- → prot_P03891 in the extracellular. prot_P03891_exchange, encoded by MT-ND2.
- → prot_P03897 in the extracellular. prot_P03897_exchange, encoded by MT-ND3.
- → prot_P03901 in the extracellular. prot_P03901_exchange, encoded by MT-ND4L.
- → prot_P03905 in the extracellular. prot_P03905_exchange, encoded by MT-ND4.
- → prot_P03915 in the extracellular. prot_P03915_exchange, encoded by MT-ND5.
- → prot_P03923 in the extracellular. prot_P03923_exchange, encoded by MT-ND6.
- → prot_P03928 in the extracellular. prot_P03928_exchange, encoded by MT-ATP8.
- → prot_P04035 in the extracellular. prot_P04035_exchange, encoded by HMGCR.
- → prot_P04040 in the extracellular. prot_P04040_exchange, encoded by CAT.
- → prot_P04049 in the extracellular. prot_P04049_exchange, encoded by RAF1.
- → prot_P04062 in the extracellular. prot_P04062_exchange, encoded by GBA1.
- → prot_P04066 in the extracellular. prot_P04066_exchange, encoded by FUCA1.
- → prot_P04075 in the extracellular. prot_P04075_exchange, encoded by ALDOA.
- → prot_P04179 in the extracellular. prot_P04179_exchange, encoded by SOD2.
- → prot_P04180 in the extracellular. prot_P04180_exchange, encoded by LCAT.
- → prot_P04181 in the extracellular. prot_P04181_exchange, encoded by OAT.
- → prot_P04183 in the extracellular. prot_P04183_exchange, encoded by TK1.
- → prot_P04406 in the extracellular. prot_P04406_exchange, encoded by GAPDH.
- → prot_P04424 in the extracellular. prot_P04424_exchange, encoded by ASL.
- → prot_P04626 in the extracellular. prot_P04626_exchange, encoded by ERBB2.
- → prot_P04818 in the extracellular. prot_P04818_exchange, encoded by TYMS.
- → prot_P04843 in the extracellular. prot_P04843_exchange, encoded by RPN1.
- → prot_P04844 in the extracellular. prot_P04844_exchange, encoded by RPN2.
- → prot_P05023 in the extracellular. prot_P05023_exchange, encoded by ATP1A1.
- → prot_P05026 in the extracellular. prot_P05026_exchange, encoded by ATP1B1.
- → prot_P05091 in the extracellular. prot_P05091_exchange, encoded by ALDH2.
- → prot_P05108 in the extracellular. prot_P05108_exchange, encoded by CYP11A1.
- → prot_P05165 in the extracellular. prot_P05165_exchange, encoded by PCCA.
- → prot_P05166 in the extracellular. prot_P05166_exchange, encoded by PCCB.
- → prot_P05177 in the extracellular. prot_P05177_exchange, encoded by CYP1A2.
- → prot_P05181 in the extracellular. prot_P05181_exchange, encoded by CYP2E1.
- → prot_P05187 in the extracellular. prot_P05187_exchange, encoded by ALPP.
- → prot_P05413 in the extracellular. prot_P05413_exchange, encoded by FABP3.
- → prot_P05423 in the extracellular. prot_P05423_exchange, encoded by POLR3D.
- → prot_P05496 in the extracellular. prot_P05496_exchange, encoded by ATP5MC1.
- → prot_P06132 in the extracellular. prot_P06132_exchange, encoded by UROD.
- → prot_P06133 in the extracellular. prot_P06133_exchange, encoded by UGT2B4.
- → prot_P06213 in the extracellular. prot_P06213_exchange, encoded by INSR.
- → prot_P06241 in the extracellular. prot_P06241_exchange, encoded by FYN.
- → prot_P06276 in the extracellular. prot_P06276_exchange, encoded by BCHE.
- → prot_P06280 in the extracellular. prot_P06280_exchange, encoded by GLA.
- → prot_P06493 in the extracellular. prot_P06493_exchange, encoded by CDK1.
- → prot_P06576 in the extracellular. prot_P06576_exchange, encoded by ATP5F1B.
- → prot_P06733 in the extracellular. prot_P06733_exchange, encoded by ENO1.
- → prot_P06737 in the extracellular. prot_P06737_exchange, encoded by PYGL.
- → prot_P06744 in the extracellular. prot_P06744_exchange, encoded by GPI.
- → prot_P06746 in the extracellular. prot_P06746_exchange, encoded by POLB.
- → prot_P06865 in the extracellular. prot_P06865_exchange, encoded by HEXA.
- → prot_P07099 in the extracellular. prot_P07099_exchange, encoded by EPHX1.
- → prot_P07195 in the extracellular. prot_P07195_exchange, encoded by LDHB.
- → prot_P07203 in the extracellular. prot_P07203_exchange, encoded by GPX1.
- → prot_P07311 in the extracellular. prot_P07311_exchange, encoded by ACYP1.
- → prot_P07332 in the extracellular. prot_P07332_exchange, encoded by FES.
- → prot_P07333 in the extracellular. prot_P07333_exchange, encoded by CSF1R.
- → prot_P07339 in the extracellular. prot_P07339_exchange, encoded by CTSD.
- → prot_P07602 in the extracellular. prot_P07602_exchange, encoded by PSAP.
- → prot_P07686 in the extracellular. prot_P07686_exchange, encoded by HEXB.
- → prot_P07711 in the extracellular. prot_P07711_exchange, encoded by CTSL.
- → prot_P07738 in the extracellular. prot_P07738_exchange, encoded by BPGM.
- → prot_P07741 in the extracellular. prot_P07741_exchange, encoded by APRT.
- → prot_P07814 in the extracellular. prot_P07814_exchange, encoded by EPRS1.
- → prot_P07858 in the extracellular. prot_P07858_exchange, encoded by CTSB.
- → prot_P07864 in the extracellular. prot_P07864_exchange, encoded by LDHC.
- → prot_P07902 in the extracellular. prot_P07902_exchange, encoded by GALT.
- → prot_P07919 in the extracellular. prot_P07919_exchange, encoded by UQCRH.
- → prot_P07947 in the extracellular. prot_P07947_exchange, encoded by YES1.
- → prot_P07948 in the extracellular. prot_P07948_exchange, encoded by LYN.
- → prot_P07954 in the extracellular. prot_P07954_exchange, encoded by FH.
- → prot_P08069 in the extracellular. prot_P08069_exchange, encoded by IGF1R.
- → prot_P08236 in the extracellular. prot_P08236_exchange, encoded by GUSB.
- → prot_P08237 in the extracellular. prot_P08237_exchange, encoded by PFKM.
- → prot_P08243 in the extracellular. prot_P08243_exchange, encoded by ASNS.
- → prot_P08294 in the extracellular. prot_P08294_exchange, encoded by SOD3.
- → prot_P08397 in the extracellular. prot_P08397_exchange, encoded by HMBS.
- → prot_P08559 in the extracellular. prot_P08559_exchange, encoded by PDHA1.
- → prot_P08574 in the extracellular. prot_P08574_exchange, encoded by CYC1.
- → prot_P08581 in the extracellular. prot_P08581_exchange, encoded by MET.
- → prot_P08684 in the extracellular. prot_P08684_exchange, encoded by CYP3A4.
- → prot_P08842 in the extracellular. prot_P08842_exchange, encoded by STS.
- → prot_P08922 in the extracellular. prot_P08922_exchange, encoded by ROS1.
- → prot_P09104 in the extracellular. prot_P09104_exchange, encoded by ENO2.
- → prot_P09110 in the extracellular. prot_P09110_exchange, encoded by ACAA1.
- → prot_P09211 in the extracellular. prot_P09211_exchange, encoded by GSTP1.
- → prot_P09417 in the extracellular. prot_P09417_exchange, encoded by QDPR.
- → prot_P09455 in the extracellular. prot_P09455_exchange, encoded by RBP1.
- → prot_P09467 in the extracellular. prot_P09467_exchange, encoded by FBP1.
- → prot_P09543 in the extracellular. prot_P09543_exchange, encoded by CNP.
- → prot_P09601 in the extracellular. prot_P09601_exchange, encoded by HMOX1.
- → prot_P09619 in the extracellular. prot_P09619_exchange, encoded by PDGFRB.
- → prot_P09622 in the extracellular. prot_P09622_exchange, encoded by DLD.
- → prot_P09668 in the extracellular. prot_P09668_exchange, encoded by CTSH.
- → prot_P09669 in the extracellular. prot_P09669_exchange, encoded by COX6C.
- → prot_P09848 in the extracellular. prot_P09848_exchange, encoded by LCT.
- → prot_P09884 in the extracellular. prot_P09884_exchange, encoded by POLA1.
- → prot_P09917 in the extracellular. prot_P09917_exchange, encoded by ALOX5.
- → prot_P09960 in the extracellular. prot_P09960_exchange, encoded by LTA4H.
- → prot_P09972 in the extracellular. prot_P09972_exchange, encoded by ALDOC.
- → prot_P0C869 in the extracellular. prot_P0C869_exchange, encoded by PLA2G4B.
- → prot_P0CG30 in the extracellular. prot_P0CG30_exchange, encoded by GSTT2B.
- → prot_P0DMM9 in the extracellular. prot_P0DMM9_exchange, encoded by SULT1A3.
- → prot_P0DMN0 in the extracellular. prot_P0DMN0_exchange, encoded by SULT1A4.
- → prot_P0DP23 in the extracellular. prot_P0DP23_exchange, encoded by CALM1.
- → prot_P0DP24 in the extracellular. prot_P0DP24_exchange, encoded by CALM2.
- → prot_P0DP25 in the extracellular. prot_P0DP25_exchange, encoded by CALM3.
- → prot_P10176 in the extracellular. prot_P10176_exchange, encoded by COX8A.
- → prot_P10253 in the extracellular. prot_P10253_exchange, encoded by GAA.
- → prot_P10398 in the extracellular. prot_P10398_exchange, encoded by ARAF.
- → prot_P10515 in the extracellular. prot_P10515_exchange, encoded by DLAT.
- → prot_P10586 in the extracellular. prot_P10586_exchange, encoded by PTPRF.
- → prot_P10599 in the extracellular. prot_P10599_exchange, encoded by TXN.
- → prot_P10606 in the extracellular. prot_P10606_exchange, encoded by COX5B.
- → prot_P10619 in the extracellular. prot_P10619_exchange, encoded by CTSA.
- → prot_P10620 in the extracellular. prot_P10620_exchange, encoded by MGST1.